Path2Models BMID000000142178: Propanoate metabolism
Organism: butyrate-producing bacterium SSC/2
11 reactions and 20 genes.
The model assigns no subsystems; reactions are grouped by the KEGG pathway of their KEGG reaction, so a group may be only a fragment of its pathway. Arrows are two-way because the pipeline did not curate directions.

1. Acetyl-CoA:acetyl-CoA C-acetyltransferase (MNXR341_i), EC 2.3.1.16, 2.3.1.9
   CoA + acetoacetyl-CoA(4-) <=> 2 acetyl-CoA(4-)  (intracellular)
   Genes: CL2_10520

2. Acetyl-CoA:propanoate CoA-transferase (MNXR8460_i), EC 2.8.3.1
   acetate + propionyl-CoA(4-) <=> acetyl-CoA(4-) + propionate  (intracellular)
   Genes: CL2_16170

3. Acetyl-CoA:carbon-dioxide ligase (ADP-forming) (MNXR358_i), EC 6.4.1.2
   H(+) + malonyl-CoA(5-) + ADP + phosphate <=> acetyl-CoA(4-) + ATP + bicarbonate  (intracellular)
   Genes: CL2_05920 or CL2_05940 or CL2_05950 or CL2_05960 or CL2_28560

4. ATP:propanoate phosphotransferase (MNXR4375_i), EC 2.7.2.1, 2.7.2.15
   ATP + propionate <=> propanoyl phosphate + ADP  (intracellular)
   Genes: CL2_07940

5. propanoyl-CoA:phosphate propanoyltransferase (MNXR4501_i), EC 2.3.1.8, 2.3.1.n10
   CoA + propanoyl phosphate <=> propionyl-CoA(4-) + phosphate  (intracellular)
   Genes: CL2_07950

6. propanoyl-CoA:formate C-propanoyltransferase (MNXR3938_i), EC 2.3.1.54
   formate + propionyl-CoA(4-) <=> CoA + 2-oxobutanoate  (intracellular)
   Genes: CL2_07090 or CL2_09780 or CL2_15450 or CL2_31230

7. 2-oxobutanoate:ferredoxin 2-oxidoreductase (CoA-propanoylating) (MNXR6978_i), EC 1.2.7.1, 1.2.7.2
   2 H(+) + CO(2) + 2 reduced ferredoxin + propionyl-CoA(4-) <=> CoA + 2-oxobutanoate + 2 oxidized ferredoxin  (intracellular)
   Genes: CL2_15570 or CL2_15580 or CL2_15590

8. 2-Hydroxybutyrate:NAD+ oxidoreductase (MNXR96_i), EC 1.1.1.27
   H(+) + NADH(2-) + 2-oxobutanoate <=> 2-hydroxybutyrate + NAD(+)  (intracellular)
   Genes: CL2_09070 or CL2_10700

9. Propane-1,2-diol:NAD+ oxidoreductase (MNXR15004_i), EC 1.1.1.77
   H(+) + NADH(2-) + (S)-lactaldehyde <=> propane-1,2-diol + NAD(+)  (intracellular)
   Genes: CL2_05000

10. lactoyl-CoA:propanoate CoA-transferase (MNXR14826_i), EC 2.8.3.1
   (S)-lactate + propionyl-CoA(4-) <=> lactoyl-CoA(4-) + propionate  (intracellular)
   Genes: CL2_16170

11. glycerone-phosphate phosphate-lyase (methylglyoxal-forming) (MNXR3520_i), EC 4.2.3.3
   methylglyoxal + phosphate <=> glycerone phosphate  (intracellular)
   Genes: CL2_07620

Genes: CL2_10520, CL2_07620, CL2_05000, CL2_16170, CL2_05920, CL2_05940, CL2_05950, CL2_05960, CL2_28560, CL2_07950, CL2_07090, CL2_09780, CL2_15450, CL2_31230, CL2_07940, CL2_15570, CL2_15580, CL2_15590, CL2_09070, CL2_10700